modelKMX_Amylase (edkerk/pcSecYeastSpecies): Transport (part 10 of 102)
Organism: an organism or community that the file does not name
21476 reactions and 269 genes.
The model file names no subsystems; reactions are grouped by the subsystem or pathway that their identifiers have in BiGG, VMH, KEGG or MetaCyc, so a group may be only a fragment of its pathway.

- 6-O-2-O-alpha-D-mannosyl-(1-2)-{alpha-D-mannosyl-2-O-((2-aminoethyl)phosphoryl)-(1-2)-alpha-D-mannosyl-(1-6)-2-O-((2-aminoethyl)phosphoryl)-alpha-D-mannosyl-(1-4)-alpha-D-glucosaminyl}-O-inositol-P-ceramide C (C26) [endoplasmic reticulum] + KLMA_40070 [endoplasmic reticulum] => H2O[endoplasmic reticulum] + KLMA_40070_GPI_G6 [endoplasmic reticulum]. KLMA_40070_GPI_GPI transfer using sugar and lipid dispatched from misfolded GPI protein_GPIR_complex, no gene assigned.
- 4 Glucose(3)Mannose(9)GlucoseNAc(2)-PP-dolichol [endoplasmic reticulum] + KLMA_40070_GPI_G6 [endoplasmic reticulum] => 4 dolichyl phosphate[endoplasmic reticulum] + KLMA_40070_GPI_G6_G3M9 [endoplasmic reticulum]. KLMA_40070_GPI_G6_ERNG_NG_OSTC_complex ER N-glycosylation, no gene assigned.
- 4 H2O[endoplasmic reticulum] + KLMA_40070_GPI_G6_G3M9 [endoplasmic reticulum] => 4 D-glucose[endoplasmic reticulum] + KLMA_40070_GPI_G6_G2M9 [endoplasmic reticulum]. KLMA_40070_GPI_G6_ERNG_FLI_NG_Cwh41p_complex ER Glycan trimming I, no gene assigned.
- 4 H2O[endoplasmic reticulum] + KLMA_40070_GPI_G6_G2M9 [endoplasmic reticulum] => 4 D-glucose[endoplasmic reticulum] + KLMA_40070_GPI_G6_G1M9 [endoplasmic reticulum]. KLMA_40070_GPI_G6_ERNG_FLII_NG_Rot2p_complex ER Glycan trimming II, no gene assigned.
- 4 H2O[endoplasmic reticulum] + KLMA_40070_GPI_G6_G1M9 [endoplasmic reticulum] => 4 D-glucose[endoplasmic reticulum] + KLMA_40070_GPI_G6_M9 [endoplasmic reticulum]. KLMA_40070_GPI_G6_ERNG_FLIII_NG_Rot2p_complex ER Glycan trimming III, no gene assigned.
- 4 H2O[endoplasmic reticulum] + KLMA_40070_GPI_G6_M9 [endoplasmic reticulum] => 4 D-mannose [endoplasmic reticulum] + KLMA_40070_GPI_G6_M8 [endoplasmic reticulum]. KLMA_40070_GPI_G6_ERNG_FLIV_NG_Mns1p_complex ER demanosylation I, no gene assigned.
- H2O[endoplasmic reticulum] + GTP [endoplasmic reticulum] + KLMA_40070_GPI_G6_M8 [endoplasmic reticulum] => H+[endoplasmic reticulum] + GDP [endoplasmic reticulum] + phosphate [endoplasmic reticulum] + KLMA_40070_GPI_G6_M8_GPI_G1_COP [endoplasmic reticulum]. KLMA_40070_GPI_G6_M8_COPII_GPI_ERGL1C_sec_Sec12p_Sar1p_Sec23p_Sec24p_Emp24p_Erp1p_Erp2p_Erv25p_Bos1p_Bet1p_complex Pre budding complex forming for GPI-anchored proteins, no gene assigned.
- KLMA_40070_GPI_G6_M8_GPI_G1_COP [endoplasmic reticulum] => KLMA 40070 GPI G6 M8 GPI G2 COP [cytoplasm]. KLMA_40070_GPI_G6_M8_COPII_GPI_ERGLB_Sec13p_Sec31p_Sec16p_Sed4p_Sec5p_Sec17p COPII formation, no gene assigned.
- H2O [cytoplasm] + GTP [cytoplasm] + KLMA 40070 GPI G6 M8 GPI G2 COP [cytoplasm] => H+ [cytoplasm] + phosphate [cytoplasm] + GDP [cytoplasm] + KLMA 40070 GPI G6 M8[Golgi] [Golgi]. KLMA_40070_GPI_G6_M8_COPII_GPI_ERGLB_Ypt1p_Uso1p_bug1p_Bet3p_Bet5p_Trs20p_Trs23p_Trs31p_Trs33p COPII fusion, no gene assigned.
- 12 H2O[endoplasmic reticulum] + 12 ATP [endoplasmic reticulum] + KLMA_40070_GPI_G6_M9 [endoplasmic reticulum] => 12 H+[endoplasmic reticulum] + 12 phosphate [endoplasmic reticulum] + 12 ADP [endoplasmic reticulum] + KLMA_40070_GPI_G6_M9_misf [endoplasmic reticulum]. KLMA 40070 GPI G6 M9 ERAD misfold sec Kar2p complex, no gene assigned.
- 150 H2O[endoplasmic reticulum] + 150 ATP [endoplasmic reticulum] + KLMA_20690_GPI_G6_OG_M1_M9_misf2 [endoplasmic reticulum] => 150 H+[endoplasmic reticulum] + 150 phosphate [endoplasmic reticulum] + 150 ADP [endoplasmic reticulum] + KLMA_20690_GPI_G6_OG_M1_M9_misfolding_acc [endoplasmic reticulum]. KLMA 20690 GPI G6 OG M1 M9 cycle accumulation sec acc kar2p complex, no gene assigned.
- 2 H2O[endoplasmic reticulum] + KLMA_20691_G3M9 [endoplasmic reticulum] => 2 D-glucose[endoplasmic reticulum] + KLMA_20691_G2M9 [endoplasmic reticulum]. KLMA_20691_ERNG_FLI_NG_Cwh41p_complex ER Glycan trimming I, no gene assigned.
- 2 H2O[endoplasmic reticulum] + KLMA_20691_G2M9 [endoplasmic reticulum] => 2 D-glucose[endoplasmic reticulum] + KLMA_20691_G1M9 [endoplasmic reticulum]. KLMA_20691_ERNG_FLII_NG_Rot2p_complex ER Glycan trimming II, no gene assigned.
- 2 H2O[endoplasmic reticulum] + KLMA_20691_G1M9 [endoplasmic reticulum] => 2 D-glucose[endoplasmic reticulum] + KLMA_20691_M9 [endoplasmic reticulum]. KLMA_20691_ERNG_FLIII_NG_Rot2p_complex ER Glycan trimming III, no gene assigned.
- 2 H2O[endoplasmic reticulum] + KLMA_20691_M9 [endoplasmic reticulum] => 2 D-mannose [endoplasmic reticulum] + KLMA_20691_M8 [endoplasmic reticulum]. KLMA_20691_ERNG_FLIV_NG_Mns1p_complex ER demanosylation I, no gene assigned.
- H2O[endoplasmic reticulum] + GTP [endoplasmic reticulum] + KLMA_20691_M8 [endoplasmic reticulum] => H+[endoplasmic reticulum] + GDP [endoplasmic reticulum] + phosphate [endoplasmic reticulum] + KLMA_20691_M8_COP_coated [endoplasmic reticulum]. KLMA_20691_M8_COPII_TransM_ERGL1B_sec_Sec12p_Sar1p_Sec23p_Sec24p_Bet1p_Bos1p_complex Pre budding complex forming for soluble proteins, no gene assigned.
- KLMA_20691_M8_COP_coated [endoplasmic reticulum] => KLMA 20691 M8 COP coated [cytoplasm]. KLMA_20691_M8_COPII_common_ERGLA_Sec12p_Sar1p_Sec23p_Sec24p_Erv29p COPII formation, no gene assigned.
- H2O [cytoplasm] + GTP [cytoplasm] + KLMA 20691 M8 COP coated [cytoplasm] => H+ [cytoplasm] + phosphate [cytoplasm] + GDP [cytoplasm] + KLMA 20691 M8[Golgi] [Golgi]. KLMA_20691_M8_COPII_common_ERGLA_Ypt1p_Uso1p_bug1p_Bet3p_Bet5p_Trs20p_Trs23p_Trs31p_Trs33p COPII fusion, no gene assigned.
- 17 H2O[endoplasmic reticulum] + 17 ATP [endoplasmic reticulum] + KLMA_20691_M9 [endoplasmic reticulum] => 17 H+[endoplasmic reticulum] + 17 phosphate [endoplasmic reticulum] + 17 ADP [endoplasmic reticulum] + KLMA_20691_M9_misf [endoplasmic reticulum]. KLMA 20691 M9 ERAD misfold sec Kar2p complex, no gene assigned.
- 2 H2O[endoplasmic reticulum] + KLMA_20691_M9_misf_G1 [endoplasmic reticulum] => 2 D-mannose [endoplasmic reticulum] + KLMA_20691_M9_misf_G2 [endoplasmic reticulum]. KLMA_20691_M9_ER demanosylation_s_ERAD3A_sec_Mns1p_complex, no gene assigned.
- 2 H2O[endoplasmic reticulum] + KLMA_20691_M9_misf_G2 [endoplasmic reticulum] => 2 D-mannose [endoplasmic reticulum] + KLMA_20691_M9_misf_G3 [endoplasmic reticulum]. KLMA_20691_M9_ERNG_FL_NG_Htm1p_Pdi1P complex ER demanosylation, no gene assigned.
- 170 H2O[endoplasmic reticulum] + 170 ATP [endoplasmic reticulum] + KLMA_20691_M9_misf2 [endoplasmic reticulum] => 170 H+[endoplasmic reticulum] + 170 phosphate [endoplasmic reticulum] + 170 ADP [endoplasmic reticulum] + KLMA_20691_M9_misfolding_acc [endoplasmic reticulum]. KLMA 20691 M9 cycle accumulation sec acc kar2p complex, no gene assigned.
- 11 H2O[endoplasmic reticulum] + 11 ATP [endoplasmic reticulum] + KLMA_20722 [endoplasmic reticulum] => 11 H+[endoplasmic reticulum] + 11 phosphate [endoplasmic reticulum] + 11 ADP [endoplasmic reticulum] + KLMA_20722_misf [endoplasmic reticulum]. KLMA 20722 ERAD misfold sec Kar2p complex, no gene assigned.
- 110 H2O[endoplasmic reticulum] + 110 ATP [endoplasmic reticulum] + KLMA_20722_misf2 [endoplasmic reticulum] => 110 H+[endoplasmic reticulum] + 110 phosphate [endoplasmic reticulum] + 110 ADP [endoplasmic reticulum] + KLMA_20722_misfolding_acc [endoplasmic reticulum]. KLMA 20722 cycle accumulation sec acc kar2p complex, no gene assigned.
- H2O[endoplasmic reticulum] + GTP [endoplasmic reticulum] + KLMA_20722 [endoplasmic reticulum] => H+[endoplasmic reticulum] + GDP [endoplasmic reticulum] + phosphate [endoplasmic reticulum] + KLMA_20722_COP_coated [endoplasmic reticulum]. KLMA_20722_COPII_TransM_ERGL1B_sec_Sec12p_Sar1p_Sec23p_Sec24p_Bet1p_Bos1p_complex Pre budding complex forming for soluble proteins, no gene assigned.
- KLMA_20722_COP_coated [endoplasmic reticulum] => KLMA 20722 COP coated [cytoplasm]. KLMA_20722_COPII_common_ERGLA_Sec12p_Sar1p_Sec23p_Sec24p_Erv29p COPII formation, no gene assigned.
- H2O [cytoplasm] + GTP [cytoplasm] + KLMA 20722 COP coated [cytoplasm] => H+ [cytoplasm] + phosphate [cytoplasm] + GDP [cytoplasm] + KLMA_20722[Golgi] [Golgi]. KLMA_20722_COPII_common_ERGLA_Ypt1p_Uso1p_bug1p_Bet3p_Bet5p_Trs20p_Trs23p_Trs31p_Trs33p COPII fusion, no gene assigned.
- 5 H2O[endoplasmic reticulum] + 5 ATP [endoplasmic reticulum] + KLMA_20731_OG_M1 [endoplasmic reticulum] => 5 H+[endoplasmic reticulum] + 5 phosphate [endoplasmic reticulum] + 5 ADP [endoplasmic reticulum] + KLMA_20731_OG_M1_misf [endoplasmic reticulum]. KLMA 20731 OG M1 ERAD misfold sec Kar2p complex, no gene assigned.
- 50 H2O[endoplasmic reticulum] + 50 ATP [endoplasmic reticulum] + KLMA_20731_OG_M1_misf2 [endoplasmic reticulum] => 50 H+[endoplasmic reticulum] + 50 phosphate [endoplasmic reticulum] + 50 ADP [endoplasmic reticulum] + KLMA_20731_OG_M1_misfolding_acc [endoplasmic reticulum]. KLMA 20731 OG M1 cycle accumulation sec acc kar2p complex, no gene assigned.
- H2O[endoplasmic reticulum] + GTP [endoplasmic reticulum] + KLMA_20731_OG_M1 [endoplasmic reticulum] => H+[endoplasmic reticulum] + GDP [endoplasmic reticulum] + phosphate [endoplasmic reticulum] + KLMA_20731_OG_M1_COP_coated [endoplasmic reticulum]. KLMA_20731_OG_M1_COPII_TransM_ERGL1B_sec_Sec12p_Sar1p_Sec23p_Sec24p_Bet1p_Bos1p_complex Pre budding complex forming for soluble proteins, no gene assigned.
- KLMA_20731_OG_M1_COP_coated [endoplasmic reticulum] => KLMA 20731 OG M1 COP coated [cytoplasm]. KLMA_20731_OG_M1_COPII_common_ERGLA_Sec12p_Sar1p_Sec23p_Sec24p_Erv29p COPII formation, no gene assigned.
- H2O [cytoplasm] + GTP [cytoplasm] + KLMA 20731 OG M1 COP coated [cytoplasm] => H+ [cytoplasm] + phosphate [cytoplasm] + GDP [cytoplasm] + KLMA 20731 OG M1[Golgi] [Golgi]. KLMA_20731_OG_M1_COPII_common_ERGLA_Ypt1p_Uso1p_bug1p_Bet3p_Bet5p_Trs20p_Trs23p_Trs31p_Trs33p COPII fusion, no gene assigned.
- 6 H2O[endoplasmic reticulum] + KLMA_20751_G3M9 [endoplasmic reticulum] => 6 D-glucose[endoplasmic reticulum] + KLMA_20751_G2M9 [endoplasmic reticulum]. KLMA_20751_ERNG_FLI_NG_Cwh41p_complex ER Glycan trimming I, no gene assigned.
- 6 H2O[endoplasmic reticulum] + KLMA_20751_G2M9 [endoplasmic reticulum] => 6 D-glucose[endoplasmic reticulum] + KLMA_20751_G1M9 [endoplasmic reticulum]. KLMA_20751_ERNG_FLII_NG_Rot2p_complex ER Glycan trimming II, no gene assigned.
- 6 H2O[endoplasmic reticulum] + KLMA_20751_G1M9 [endoplasmic reticulum] => 6 D-glucose[endoplasmic reticulum] + KLMA_20751_M9 [endoplasmic reticulum]. KLMA_20751_ERNG_FLIII_NG_Rot2p_complex ER Glycan trimming III, no gene assigned.
- 6 H2O[endoplasmic reticulum] + KLMA_20751_M9 [endoplasmic reticulum] => 6 D-mannose [endoplasmic reticulum] + KLMA_20751_M8 [endoplasmic reticulum]. KLMA_20751_ERNG_FLIV_NG_Mns1p_complex ER demanosylation I, no gene assigned.
- H2O[endoplasmic reticulum] + GTP [endoplasmic reticulum] + KLMA_20751_M8 [endoplasmic reticulum] => H+[endoplasmic reticulum] + GDP [endoplasmic reticulum] + phosphate [endoplasmic reticulum] + KLMA_20751_M8_COP_coated [endoplasmic reticulum]. KLMA_20751_M8_s_COPII_normal_ERGL1A_sec_Sec12p_Sar1p_Sec23p_Sec24p_Erv29p_Bet1p_Bos1p_complex Pre budding complex forming for soluble proteins, no gene assigned.
- KLMA_20751_M8_COP_coated [endoplasmic reticulum] => KLMA 20751 M8 COP coated [cytoplasm]. KLMA_20751_M8_COPII_common_ERGLA_Sec12p_Sar1p_Sec23p_Sec24p_Erv29p COPII formation, no gene assigned.
- H2O [cytoplasm] + GTP [cytoplasm] + KLMA 20751 M8 COP coated [cytoplasm] => H+ [cytoplasm] + phosphate [cytoplasm] + GDP [cytoplasm] + KLMA 20751 M8[Golgi] [Golgi]. KLMA_20751_M8_COPII_common_ERGLA_Ypt1p_Uso1p_bug1p_Bet3p_Bet5p_Trs20p_Trs23p_Trs31p_Trs33p COPII fusion, no gene assigned.
- 13 H2O[endoplasmic reticulum] + 13 ATP [endoplasmic reticulum] + KLMA_20751_M9 [endoplasmic reticulum] => 13 H+[endoplasmic reticulum] + 13 phosphate [endoplasmic reticulum] + 13 ADP [endoplasmic reticulum] + KLMA_20751_M9_misf [endoplasmic reticulum]. KLMA 20751 M9 ERAD misfold sec Kar2p complex, no gene assigned.
- 6 H2O[endoplasmic reticulum] + KLMA_20751_M9_misf_G1 [endoplasmic reticulum] => 6 D-mannose [endoplasmic reticulum] + KLMA_20751_M9_misf_G2 [endoplasmic reticulum]. KLMA_20751_M9_ER demanosylation_s_ERAD3A_sec_Mns1p_complex, no gene assigned.
- 6 H2O[endoplasmic reticulum] + KLMA_20751_M9_misf_G2 [endoplasmic reticulum] => 6 D-mannose [endoplasmic reticulum] + KLMA_20751_M9_misf_G3 [endoplasmic reticulum]. KLMA_20751_M9_ERNG_FL_NG_Htm1p_Pdi1P complex ER demanosylation, no gene assigned.
- 130 H2O[endoplasmic reticulum] + 130 ATP [endoplasmic reticulum] + KLMA_20751_M9_misf2 [endoplasmic reticulum] => 130 H+[endoplasmic reticulum] + 130 phosphate [endoplasmic reticulum] + 130 ADP [endoplasmic reticulum] + KLMA_20751_M9_misfolding_acc [endoplasmic reticulum]. KLMA 20751 M9 cycle accumulation sec acc kar2p complex, no gene assigned.
- 3 H2O[endoplasmic reticulum] + KLMA_20766_G3M9 [endoplasmic reticulum] => 3 D-glucose[endoplasmic reticulum] + KLMA_20766_G2M9 [endoplasmic reticulum]. KLMA_20766_ERNG_FLI_NG_Cwh41p_complex ER Glycan trimming I, no gene assigned.
- 3 H2O[endoplasmic reticulum] + KLMA_20766_G2M9 [endoplasmic reticulum] => 3 D-glucose[endoplasmic reticulum] + KLMA_20766_G1M9 [endoplasmic reticulum]. KLMA_20766_ERNG_FLII_NG_Rot2p_complex ER Glycan trimming II, no gene assigned.
- 3 H2O[endoplasmic reticulum] + KLMA_20766_G1M9 [endoplasmic reticulum] => 3 D-glucose[endoplasmic reticulum] + KLMA_20766_M9 [endoplasmic reticulum]. KLMA_20766_ERNG_FLIII_NG_Rot2p_complex ER Glycan trimming III, no gene assigned.
- 3 H2O[endoplasmic reticulum] + KLMA_20766_M9 [endoplasmic reticulum] => 3 D-mannose [endoplasmic reticulum] + KLMA_20766_M8 [endoplasmic reticulum]. KLMA_20766_ERNG_FLIV_NG_Mns1p_complex ER demanosylation I, no gene assigned.
- H2O[endoplasmic reticulum] + GTP [endoplasmic reticulum] + KLMA_20766_M8 [endoplasmic reticulum] => H+[endoplasmic reticulum] + GDP [endoplasmic reticulum] + phosphate [endoplasmic reticulum] + KLMA_20766_M8_COP_coated [endoplasmic reticulum]. KLMA_20766_M8_COPII_TransM_ERGL1B_sec_Sec12p_Sar1p_Sec23p_Sec24p_Bet1p_Bos1p_complex Pre budding complex forming for soluble proteins, no gene assigned.
- KLMA_20766_M8_COP_coated [endoplasmic reticulum] => KLMA 20766 M8 COP coated [cytoplasm]. KLMA_20766_M8_COPII_common_ERGLA_Sec12p_Sar1p_Sec23p_Sec24p_Erv29p COPII formation, no gene assigned.
- H2O [cytoplasm] + GTP [cytoplasm] + KLMA 20766 M8 COP coated [cytoplasm] => H+ [cytoplasm] + phosphate [cytoplasm] + GDP [cytoplasm] + KLMA 20766 M8[Golgi] [Golgi]. KLMA_20766_M8_COPII_common_ERGLA_Ypt1p_Uso1p_bug1p_Bet3p_Bet5p_Trs20p_Trs23p_Trs31p_Trs33p COPII fusion, no gene assigned.
- 12 H2O[endoplasmic reticulum] + 12 ATP [endoplasmic reticulum] + KLMA_20766_M9 [endoplasmic reticulum] => 12 H+[endoplasmic reticulum] + 12 phosphate [endoplasmic reticulum] + 12 ADP [endoplasmic reticulum] + KLMA_20766_M9_misf [endoplasmic reticulum]. KLMA 20766 M9 ERAD misfold sec Kar2p complex, no gene assigned.
- 3 H2O[endoplasmic reticulum] + KLMA_20766_M9_misf_G1 [endoplasmic reticulum] => 3 D-mannose [endoplasmic reticulum] + KLMA_20766_M9_misf_G2 [endoplasmic reticulum]. KLMA_20766_M9_ER demanosylation_s_ERAD3A_sec_Mns1p_complex, no gene assigned.
- 3 H2O[endoplasmic reticulum] + KLMA_20766_M9_misf_G2 [endoplasmic reticulum] => 3 D-mannose [endoplasmic reticulum] + KLMA_20766_M9_misf_G3 [endoplasmic reticulum]. KLMA_20766_M9_ERNG_FL_NG_Htm1p_Pdi1P complex ER demanosylation, no gene assigned.
- 120 H2O[endoplasmic reticulum] + 120 ATP [endoplasmic reticulum] + KLMA_20766_M9_misf2 [endoplasmic reticulum] => 120 H+[endoplasmic reticulum] + 120 phosphate [endoplasmic reticulum] + 120 ADP [endoplasmic reticulum] + KLMA_20766_M9_misfolding_acc [endoplasmic reticulum]. KLMA 20766 M9 cycle accumulation sec acc kar2p complex, no gene assigned.
- 2 H2O[endoplasmic reticulum] + KLMA_20779_OG_M1_G3M9 [endoplasmic reticulum] => 2 D-glucose[endoplasmic reticulum] + KLMA_20779_OG_M1_G2M9 [endoplasmic reticulum]. KLMA_20779_OG_M1_ERNG_FLI_NG_Cwh41p_complex ER Glycan trimming I, no gene assigned.
- 2 H2O[endoplasmic reticulum] + KLMA_20779_OG_M1_G2M9 [endoplasmic reticulum] => 2 D-glucose[endoplasmic reticulum] + KLMA_20779_OG_M1_G1M9 [endoplasmic reticulum]. KLMA_20779_OG_M1_ERNG_FLII_NG_Rot2p_complex ER Glycan trimming II, no gene assigned.
- 2 H2O[endoplasmic reticulum] + KLMA_20779_OG_M1_G1M9 [endoplasmic reticulum] => 2 D-glucose[endoplasmic reticulum] + KLMA_20779_OG_M1_M9 [endoplasmic reticulum]. KLMA_20779_OG_M1_ERNG_FLIII_NG_Rot2p_complex ER Glycan trimming III, no gene assigned.
- 2 H2O[endoplasmic reticulum] + KLMA_20779_OG_M1_M9 [endoplasmic reticulum] => 2 D-mannose [endoplasmic reticulum] + KLMA_20779_OG_M1_M8 [endoplasmic reticulum]. KLMA_20779_OG_M1_ERNG_FLIV_NG_Mns1p_complex ER demanosylation I, no gene assigned.
- H2O[endoplasmic reticulum] + GTP [endoplasmic reticulum] + KLMA_20779_OG_M1_M8 [endoplasmic reticulum] => H+[endoplasmic reticulum] + GDP [endoplasmic reticulum] + phosphate [endoplasmic reticulum] + KLMA_20779_OG_M1_M8_COP_coated [endoplasmic reticulum]. KLMA_20779_OG_M1_M8_s_COPII_normal_ERGL1A_sec_Sec12p_Sar1p_Sec23p_Sec24p_Erv29p_Bet1p_Bos1p_complex Pre budding complex forming for soluble proteins, no gene assigned.
- KLMA_20779_OG_M1_M8_COP_coated [endoplasmic reticulum] => KLMA 20779 OG M1 M8 COP coated [cytoplasm]. KLMA_20779_OG_M1_M8_COPII_common_ERGLA_Sec12p_Sar1p_Sec23p_Sec24p_Erv29p COPII formation, no gene assigned.
- H2O [cytoplasm] + GTP [cytoplasm] + KLMA 20779 OG M1 M8 COP coated [cytoplasm] => H+ [cytoplasm] + phosphate [cytoplasm] + GDP [cytoplasm] + KLMA 20779 OG M1 M8[Golgi] [Golgi]. KLMA_20779_OG_M1_M8_COPII_common_ERGLA_Ypt1p_Uso1p_bug1p_Bet3p_Bet5p_Trs20p_Trs23p_Trs31p_Trs33p COPII fusion, no gene assigned.
- 6 H2O[endoplasmic reticulum] + 6 ATP [endoplasmic reticulum] + KLMA_20779_OG_M1_M9 [endoplasmic reticulum] => 6 H+[endoplasmic reticulum] + 6 phosphate [endoplasmic reticulum] + 6 ADP [endoplasmic reticulum] + KLMA_20779_OG_M1_M9_misf [endoplasmic reticulum]. KLMA 20779 OG M1 M9 ERAD misfold sec Kar2p complex, no gene assigned.
- 2 H2O[endoplasmic reticulum] + KLMA_20779_OG_M1_M9_misf_G1 [endoplasmic reticulum] => 2 D-mannose [endoplasmic reticulum] + KLMA_20779_OG_M1_M9_misf_G2 [endoplasmic reticulum]. KLMA_20779_OG_M1_M9_ER demanosylation_s_ERAD3A_sec_Mns1p_complex, no gene assigned.
- 2 H2O[endoplasmic reticulum] + KLMA_20779_OG_M1_M9_misf_G2 [endoplasmic reticulum] => 2 D-mannose [endoplasmic reticulum] + KLMA_20779_OG_M1_M9_misf_G3 [endoplasmic reticulum]. KLMA_20779_OG_M1_M9_ERNG_FL_NG_Htm1p_Pdi1P complex ER demanosylation, no gene assigned.
- 60 H2O[endoplasmic reticulum] + 60 ATP [endoplasmic reticulum] + KLMA_20779_OG_M1_M9_misf2 [endoplasmic reticulum] => 60 H+[endoplasmic reticulum] + 60 phosphate [endoplasmic reticulum] + 60 ADP [endoplasmic reticulum] + KLMA_20779_OG_M1_M9_misfolding_acc [endoplasmic reticulum]. KLMA 20779 OG M1 M9 cycle accumulation sec acc kar2p complex, no gene assigned.
- 7 H2O[endoplasmic reticulum] + 7 ATP [endoplasmic reticulum] + KLMA_20795 [endoplasmic reticulum] => 7 H+[endoplasmic reticulum] + 7 phosphate [endoplasmic reticulum] + 7 ADP [endoplasmic reticulum] + KLMA_20795_misf [endoplasmic reticulum]. KLMA 20795 ERAD misfold sec Kar2p complex, no gene assigned.
- 70 H2O[endoplasmic reticulum] + 70 ATP [endoplasmic reticulum] + KLMA_20795_misf2 [endoplasmic reticulum] => 70 H+[endoplasmic reticulum] + 70 phosphate [endoplasmic reticulum] + 70 ADP [endoplasmic reticulum] + KLMA_20795_misfolding_acc [endoplasmic reticulum]. KLMA 20795 cycle accumulation sec acc kar2p complex, no gene assigned.
- H2O[endoplasmic reticulum] + GTP [endoplasmic reticulum] + KLMA_20795 [endoplasmic reticulum] => H+[endoplasmic reticulum] + GDP [endoplasmic reticulum] + phosphate [endoplasmic reticulum] + KLMA_20795_COP_coated [endoplasmic reticulum]. KLMA_20795_COPII_TransM_ERGL1B_sec_Sec12p_Sar1p_Sec23p_Sec24p_Bet1p_Bos1p_complex Pre budding complex forming for soluble proteins, no gene assigned.
- KLMA_20795_COP_coated [endoplasmic reticulum] => KLMA 20795 COP coated [cytoplasm]. KLMA_20795_COPII_common_ERGLA_Sec12p_Sar1p_Sec23p_Sec24p_Erv29p COPII formation, no gene assigned.
- H2O [cytoplasm] + GTP [cytoplasm] + KLMA 20795 COP coated [cytoplasm] => H+ [cytoplasm] + phosphate [cytoplasm] + GDP [cytoplasm] + KLMA_20795[Golgi] [Golgi]. KLMA_20795_COPII_common_ERGLA_Ypt1p_Uso1p_bug1p_Bet3p_Bet5p_Trs20p_Trs23p_Trs31p_Trs33p COPII fusion, no gene assigned.
- H2O[endoplasmic reticulum] + KLMA_20798_G3M9 [endoplasmic reticulum] => D-glucose[endoplasmic reticulum] + KLMA_20798_G2M9 [endoplasmic reticulum]. KLMA_20798_ERNG_FLI_NG_Cwh41p_complex ER Glycan trimming I, no gene assigned.
- H2O[endoplasmic reticulum] + KLMA_20798_G2M9 [endoplasmic reticulum] => D-glucose[endoplasmic reticulum] + KLMA_20798_G1M9 [endoplasmic reticulum]. KLMA_20798_ERNG_FLII_NG_Rot2p_complex ER Glycan trimming II, no gene assigned.
- H2O[endoplasmic reticulum] + KLMA_20798_G1M9 [endoplasmic reticulum] => D-glucose[endoplasmic reticulum] + KLMA_20798_M9 [endoplasmic reticulum]. KLMA_20798_ERNG_FLIII_NG_Rot2p_complex ER Glycan trimming III, no gene assigned.
- H2O[endoplasmic reticulum] + KLMA_20798_M9 [endoplasmic reticulum] => D-mannose [endoplasmic reticulum] + KLMA_20798_M8 [endoplasmic reticulum]. KLMA_20798_ERNG_FLIV_NG_Mns1p_complex ER demanosylation I, no gene assigned.
- H2O[endoplasmic reticulum] + GTP [endoplasmic reticulum] + KLMA_20798_M8 [endoplasmic reticulum] => H+[endoplasmic reticulum] + GDP [endoplasmic reticulum] + phosphate [endoplasmic reticulum] + KLMA_20798_M8_COP_coated [endoplasmic reticulum]. KLMA_20798_M8_COPII_TransM_ERGL1B_sec_Sec12p_Sar1p_Sec23p_Sec24p_Bet1p_Bos1p_complex Pre budding complex forming for soluble proteins, no gene assigned.
- KLMA_20798_M8_COP_coated [endoplasmic reticulum] => KLMA 20798 M8 COP coated [cytoplasm]. KLMA_20798_M8_COPII_common_ERGLA_Sec12p_Sar1p_Sec23p_Sec24p_Erv29p COPII formation, no gene assigned.
- H2O [cytoplasm] + GTP [cytoplasm] + KLMA 20798 M8 COP coated [cytoplasm] => H+ [cytoplasm] + phosphate [cytoplasm] + GDP [cytoplasm] + KLMA 20798 M8[Golgi] [Golgi]. KLMA_20798_M8_COPII_common_ERGLA_Ypt1p_Uso1p_bug1p_Bet3p_Bet5p_Trs20p_Trs23p_Trs31p_Trs33p COPII fusion, no gene assigned.
- 6 H2O[endoplasmic reticulum] + 6 ATP [endoplasmic reticulum] + KLMA_20798_M9 [endoplasmic reticulum] => 6 H+[endoplasmic reticulum] + 6 phosphate [endoplasmic reticulum] + 6 ADP [endoplasmic reticulum] + KLMA_20798_M9_misf [endoplasmic reticulum]. KLMA 20798 M9 ERAD misfold sec Kar2p complex, no gene assigned.
- 6-O-2-O-alpha-D-mannosyl-(1-2)-{alpha-D-mannosyl-2-O-((2-aminoethyl)phosphoryl)-(1-2)-alpha-D-mannosyl-(1-6)-2-O-((2-aminoethyl)phosphoryl)-alpha-D-mannosyl-(1-4)-alpha-D-glucosaminyl}-O-inositol-P-ceramide C (C26) [endoplasmic reticulum] + KLMA_40152 [endoplasmic reticulum] => H2O[endoplasmic reticulum] + KLMA_40152_GPI_G6 [endoplasmic reticulum]. KLMA_40152_GPI_GPI transfer using sugar and lipid dispatched from misfolded GPI protein_GPIR_complex, no gene assigned.
- 2 Glucose(3)Mannose(9)GlucoseNAc(2)-PP-dolichol [endoplasmic reticulum] + KLMA_40152_GPI_G6 [endoplasmic reticulum] => 2 dolichyl phosphate[endoplasmic reticulum] + KLMA_40152_GPI_G6_G3M9 [endoplasmic reticulum]. KLMA_40152_GPI_G6_ERNG_NG_OSTC_complex ER N-glycosylation, no gene assigned.
- 2 H2O[endoplasmic reticulum] + KLMA_40152_GPI_G6_G3M9 [endoplasmic reticulum] => 2 D-glucose[endoplasmic reticulum] + KLMA_40152_GPI_G6_G2M9 [endoplasmic reticulum]. KLMA_40152_GPI_G6_ERNG_FLI_NG_Cwh41p_complex ER Glycan trimming I, no gene assigned.
- 2 H2O[endoplasmic reticulum] + KLMA_40152_GPI_G6_G2M9 [endoplasmic reticulum] => 2 D-glucose[endoplasmic reticulum] + KLMA_40152_GPI_G6_G1M9 [endoplasmic reticulum]. KLMA_40152_GPI_G6_ERNG_FLII_NG_Rot2p_complex ER Glycan trimming II, no gene assigned.
- 2 H2O[endoplasmic reticulum] + KLMA_40152_GPI_G6_G1M9 [endoplasmic reticulum] => 2 D-glucose[endoplasmic reticulum] + KLMA_40152_GPI_G6_M9 [endoplasmic reticulum]. KLMA_40152_GPI_G6_ERNG_FLIII_NG_Rot2p_complex ER Glycan trimming III, no gene assigned.
- 2 H2O[endoplasmic reticulum] + KLMA_40152_GPI_G6_M9 [endoplasmic reticulum] => 2 D-mannose [endoplasmic reticulum] + KLMA_40152_GPI_G6_M8 [endoplasmic reticulum]. KLMA_40152_GPI_G6_ERNG_FLIV_NG_Mns1p_complex ER demanosylation I, no gene assigned.
- H2O[endoplasmic reticulum] + GTP [endoplasmic reticulum] + KLMA_40152_GPI_G6_M8 [endoplasmic reticulum] => H+[endoplasmic reticulum] + GDP [endoplasmic reticulum] + phosphate [endoplasmic reticulum] + KLMA_40152_GPI_G6_M8_GPI_G1_COP [endoplasmic reticulum]. KLMA_40152_GPI_G6_M8_COPII_GPI_ERGL1C_sec_Sec12p_Sar1p_Sec23p_Sec24p_Emp24p_Erp1p_Erp2p_Erv25p_Bos1p_Bet1p_complex Pre budding complex forming for GPI-anchored proteins, no gene assigned.
- KLMA_40152_GPI_G6_M8_GPI_G1_COP [endoplasmic reticulum] => KLMA 40152 GPI G6 M8 GPI G2 COP [cytoplasm]. KLMA_40152_GPI_G6_M8_COPII_GPI_ERGLB_Sec13p_Sec31p_Sec16p_Sed4p_Sec5p_Sec17p COPII formation, no gene assigned.
- H2O [cytoplasm] + GTP [cytoplasm] + KLMA 40152 GPI G6 M8 GPI G2 COP [cytoplasm] => H+ [cytoplasm] + phosphate [cytoplasm] + GDP [cytoplasm] + KLMA 40152 GPI G6 M8[Golgi] [Golgi]. KLMA_40152_GPI_G6_M8_COPII_GPI_ERGLB_Ypt1p_Uso1p_bug1p_Bet3p_Bet5p_Trs20p_Trs23p_Trs31p_Trs33p COPII fusion, no gene assigned.
- 6 H2O[endoplasmic reticulum] + 6 ATP [endoplasmic reticulum] + KLMA_40152_GPI_G6_M9 [endoplasmic reticulum] => 6 H+[endoplasmic reticulum] + 6 phosphate [endoplasmic reticulum] + 6 ADP [endoplasmic reticulum] + KLMA_40152_GPI_G6_M9_misf [endoplasmic reticulum]. KLMA 40152 GPI G6 M9 ERAD misfold sec Kar2p complex, no gene assigned.
- H2O[endoplasmic reticulum] + KLMA_20798_M9_misf_G1 [endoplasmic reticulum] => D-mannose [endoplasmic reticulum] + KLMA_20798_M9_misf_G2 [endoplasmic reticulum]. KLMA_20798_M9_ER demanosylation_s_ERAD3A_sec_Mns1p_complex, no gene assigned.
- H2O[endoplasmic reticulum] + KLMA_20798_M9_misf_G2 [endoplasmic reticulum] => D-mannose [endoplasmic reticulum] + KLMA_20798_M9_misf_G3 [endoplasmic reticulum]. KLMA_20798_M9_ERNG_FL_NG_Htm1p_Pdi1P complex ER demanosylation, no gene assigned.
- 60 H2O[endoplasmic reticulum] + 60 ATP [endoplasmic reticulum] + KLMA_20798_M9_misf2 [endoplasmic reticulum] => 60 H+[endoplasmic reticulum] + 60 phosphate [endoplasmic reticulum] + 60 ADP [endoplasmic reticulum] + KLMA_20798_M9_misfolding_acc [endoplasmic reticulum]. KLMA 20798 M9 cycle accumulation sec acc kar2p complex, no gene assigned.
- H2O[endoplasmic reticulum] + KLMA_20811_G3M9 [endoplasmic reticulum] => D-glucose[endoplasmic reticulum] + KLMA_20811_G2M9 [endoplasmic reticulum]. KLMA_20811_ERNG_FLI_NG_Cwh41p_complex ER Glycan trimming I, no gene assigned.
- H2O[endoplasmic reticulum] + KLMA_20811_G2M9 [endoplasmic reticulum] => D-glucose[endoplasmic reticulum] + KLMA_20811_G1M9 [endoplasmic reticulum]. KLMA_20811_ERNG_FLII_NG_Rot2p_complex ER Glycan trimming II, no gene assigned.
- H2O[endoplasmic reticulum] + KLMA_20811_G1M9 [endoplasmic reticulum] => D-glucose[endoplasmic reticulum] + KLMA_20811_M9 [endoplasmic reticulum]. KLMA_20811_ERNG_FLIII_NG_Rot2p_complex ER Glycan trimming III, no gene assigned.
- H2O[endoplasmic reticulum] + KLMA_20811_M9 [endoplasmic reticulum] => D-mannose [endoplasmic reticulum] + KLMA_20811_M8 [endoplasmic reticulum]. KLMA_20811_ERNG_FLIV_NG_Mns1p_complex ER demanosylation I, no gene assigned.
- H2O[endoplasmic reticulum] + GTP [endoplasmic reticulum] + KLMA_20811_M8 [endoplasmic reticulum] => H+[endoplasmic reticulum] + GDP [endoplasmic reticulum] + phosphate [endoplasmic reticulum] + KLMA_20811_M8_COP_coated [endoplasmic reticulum]. KLMA_20811_M8_s_COPII_normal_ERGL1A_sec_Sec12p_Sar1p_Sec23p_Sec24p_Erv29p_Bet1p_Bos1p_complex Pre budding complex forming for soluble proteins, no gene assigned.
- KLMA_20811_M8_COP_coated [endoplasmic reticulum] => KLMA 20811 M8 COP coated [cytoplasm]. KLMA_20811_M8_COPII_common_ERGLA_Sec12p_Sar1p_Sec23p_Sec24p_Erv29p COPII formation, no gene assigned.
- H2O [cytoplasm] + GTP [cytoplasm] + KLMA 20811 M8 COP coated [cytoplasm] => H+ [cytoplasm] + phosphate [cytoplasm] + GDP [cytoplasm] + KLMA 20811 M8[Golgi] [Golgi]. KLMA_20811_M8_COPII_common_ERGLA_Ypt1p_Uso1p_bug1p_Bet3p_Bet5p_Trs20p_Trs23p_Trs31p_Trs33p COPII fusion, no gene assigned.
- 11 H2O[endoplasmic reticulum] + 11 ATP [endoplasmic reticulum] + KLMA_20811_M9 [endoplasmic reticulum] => 11 H+[endoplasmic reticulum] + 11 phosphate [endoplasmic reticulum] + 11 ADP [endoplasmic reticulum] + KLMA_20811_M9_misf [endoplasmic reticulum]. KLMA 20811 M9 ERAD misfold sec Kar2p complex, no gene assigned.
- H2O[endoplasmic reticulum] + KLMA_20811_M9_misf_G1 [endoplasmic reticulum] => D-mannose [endoplasmic reticulum] + KLMA_20811_M9_misf_G2 [endoplasmic reticulum]. KLMA_20811_M9_ER demanosylation_s_ERAD3A_sec_Mns1p_complex, no gene assigned.
- H2O[endoplasmic reticulum] + KLMA_20811_M9_misf_G2 [endoplasmic reticulum] => D-mannose [endoplasmic reticulum] + KLMA_20811_M9_misf_G3 [endoplasmic reticulum]. KLMA_20811_M9_ERNG_FL_NG_Htm1p_Pdi1P complex ER demanosylation, no gene assigned.
- 110 H2O[endoplasmic reticulum] + 110 ATP [endoplasmic reticulum] + KLMA_20811_M9_misf2 [endoplasmic reticulum] => 110 H+[endoplasmic reticulum] + 110 phosphate [endoplasmic reticulum] + 110 ADP [endoplasmic reticulum] + KLMA_20811_M9_misfolding_acc [endoplasmic reticulum]. KLMA 20811 M9 cycle accumulation sec acc kar2p complex, no gene assigned.
- 4 H2O[endoplasmic reticulum] + KLMA_20826_OG_M1_G3M9 [endoplasmic reticulum] => 4 D-glucose[endoplasmic reticulum] + KLMA_20826_OG_M1_G2M9 [endoplasmic reticulum]. KLMA_20826_OG_M1_ERNG_FLI_NG_Cwh41p_complex ER Glycan trimming I, no gene assigned.
- 4 H2O[endoplasmic reticulum] + KLMA_20826_OG_M1_G2M9 [endoplasmic reticulum] => 4 D-glucose[endoplasmic reticulum] + KLMA_20826_OG_M1_G1M9 [endoplasmic reticulum]. KLMA_20826_OG_M1_ERNG_FLII_NG_Rot2p_complex ER Glycan trimming II, no gene assigned.
- 4 H2O[endoplasmic reticulum] + KLMA_20826_OG_M1_G1M9 [endoplasmic reticulum] => 4 D-glucose[endoplasmic reticulum] + KLMA_20826_OG_M1_M9 [endoplasmic reticulum]. KLMA_20826_OG_M1_ERNG_FLIII_NG_Rot2p_complex ER Glycan trimming III, no gene assigned.
- 4 H2O[endoplasmic reticulum] + KLMA_20826_OG_M1_M9 [endoplasmic reticulum] => 4 D-mannose [endoplasmic reticulum] + KLMA_20826_OG_M1_M8 [endoplasmic reticulum]. KLMA_20826_OG_M1_ERNG_FLIV_NG_Mns1p_complex ER demanosylation I, no gene assigned.
- H2O[endoplasmic reticulum] + GTP [endoplasmic reticulum] + KLMA_20826_OG_M1_M8 [endoplasmic reticulum] => H+[endoplasmic reticulum] + GDP [endoplasmic reticulum] + phosphate [endoplasmic reticulum] + KLMA_20826_OG_M1_M8_COP_coated [endoplasmic reticulum]. KLMA_20826_OG_M1_M8_COPII_TransM_ERGL1B_sec_Sec12p_Sar1p_Sec23p_Sec24p_Bet1p_Bos1p_complex Pre budding complex forming for soluble proteins, no gene assigned.
- KLMA_20826_OG_M1_M8_COP_coated [endoplasmic reticulum] => KLMA 20826 OG M1 M8 COP coated [cytoplasm]. KLMA_20826_OG_M1_M8_COPII_common_ERGLA_Sec12p_Sar1p_Sec23p_Sec24p_Erv29p COPII formation, no gene assigned.
- H2O [cytoplasm] + GTP [cytoplasm] + KLMA 20826 OG M1 M8 COP coated [cytoplasm] => H+ [cytoplasm] + phosphate [cytoplasm] + GDP [cytoplasm] + KLMA 20826 OG M1 M8[Golgi] [Golgi]. KLMA_20826_OG_M1_M8_COPII_common_ERGLA_Ypt1p_Uso1p_bug1p_Bet3p_Bet5p_Trs20p_Trs23p_Trs31p_Trs33p COPII fusion, no gene assigned.
- 13 H2O[endoplasmic reticulum] + 13 ATP [endoplasmic reticulum] + KLMA_20826_OG_M1_M9 [endoplasmic reticulum] => 13 H+[endoplasmic reticulum] + 13 phosphate [endoplasmic reticulum] + 13 ADP [endoplasmic reticulum] + KLMA_20826_OG_M1_M9_misf [endoplasmic reticulum]. KLMA 20826 OG M1 M9 ERAD misfold sec Kar2p complex, no gene assigned.
- 4 H2O[endoplasmic reticulum] + KLMA_20826_OG_M1_M9_misf_G1 [endoplasmic reticulum] => 4 D-mannose [endoplasmic reticulum] + KLMA_20826_OG_M1_M9_misf_G2 [endoplasmic reticulum]. KLMA_20826_OG_M1_M9_ER demanosylation_s_ERAD3A_sec_Mns1p_complex, no gene assigned.
- 4 H2O[endoplasmic reticulum] + KLMA_20826_OG_M1_M9_misf_G2 [endoplasmic reticulum] => 4 D-mannose [endoplasmic reticulum] + KLMA_20826_OG_M1_M9_misf_G3 [endoplasmic reticulum]. KLMA_20826_OG_M1_M9_ERNG_FL_NG_Htm1p_Pdi1P complex ER demanosylation, no gene assigned.
- 130 H2O[endoplasmic reticulum] + 130 ATP [endoplasmic reticulum] + KLMA_20826_OG_M1_M9_misf2 [endoplasmic reticulum] => 130 H+[endoplasmic reticulum] + 130 phosphate [endoplasmic reticulum] + 130 ADP [endoplasmic reticulum] + KLMA_20826_OG_M1_M9_misfolding_acc [endoplasmic reticulum]. KLMA 20826 OG M1 M9 cycle accumulation sec acc kar2p complex, no gene assigned.
- 11.775 H2O[endoplasmic reticulum] + 11.775 ATP [endoplasmic reticulum] + KLMA_20829 [endoplasmic reticulum] => 11.775 H+[endoplasmic reticulum] + 11.775 phosphate [endoplasmic reticulum] + 11.775 ADP [endoplasmic reticulum] + KLMA_20829_Kar2ATPcplx [endoplasmic reticulum]. KLMA_20829_DSB_PDI_BIP_NEFS_complex Formation of folding complex with Kar2ATP and disulfide bond formation, no gene assigned.
- 9 H2O[endoplasmic reticulum] + KLMA_20829_DSB_G3M9 [endoplasmic reticulum] => 9 D-glucose[endoplasmic reticulum] + KLMA_20829_DSB_G2M9 [endoplasmic reticulum]. KLMA_20829_DSB_ERNG_FLI_NG_Cwh41p_complex ER Glycan trimming I, no gene assigned.
- 9 H2O[endoplasmic reticulum] + KLMA_20829_DSB_G2M9 [endoplasmic reticulum] => 9 D-glucose[endoplasmic reticulum] + KLMA_20829_DSB_G1M9 [endoplasmic reticulum]. KLMA_20829_DSB_ERNG_FLII_NG_Rot2p_complex ER Glycan trimming II, no gene assigned.
- 9 H2O[endoplasmic reticulum] + KLMA_20829_DSB_G1M9 [endoplasmic reticulum] => 9 D-glucose[endoplasmic reticulum] + KLMA_20829_DSB_M9 [endoplasmic reticulum]. KLMA_20829_DSB_ERNG_FLIII_NG_Rot2p_complex ER Glycan trimming III, no gene assigned.
- 9 H2O[endoplasmic reticulum] + KLMA_20829_DSB_M9 [endoplasmic reticulum] => 9 D-mannose [endoplasmic reticulum] + KLMA_20829_DSB_M8 [endoplasmic reticulum]. KLMA_20829_DSB_ERNG_FLIV_NG_Mns1p_complex ER demanosylation I, no gene assigned.
- H2O[endoplasmic reticulum] + GTP [endoplasmic reticulum] + KLMA_20829_DSB_M8 [endoplasmic reticulum] => H+[endoplasmic reticulum] + GDP [endoplasmic reticulum] + phosphate [endoplasmic reticulum] + KLMA_20829_DSB_M8_COP_coated [endoplasmic reticulum]. KLMA_20829_DSB_M8_s_COPII_normal_ERGL1A_sec_Sec12p_Sar1p_Sec23p_Sec24p_Erv29p_Bet1p_Bos1p_complex Pre budding complex forming for soluble proteins, no gene assigned.
- KLMA_20829_DSB_M8_COP_coated [endoplasmic reticulum] => KLMA 20829 DSB M8 COP coated [cytoplasm]. KLMA_20829_DSB_M8_COPII_common_ERGLA_Sec12p_Sar1p_Sec23p_Sec24p_Erv29p COPII formation, no gene assigned.
- H2O [cytoplasm] + GTP [cytoplasm] + KLMA 20829 DSB M8 COP coated [cytoplasm] => H+ [cytoplasm] + phosphate [cytoplasm] + GDP [cytoplasm] + KLMA 20829 DSB M8[Golgi] [Golgi]. KLMA_20829_DSB_M8_COPII_common_ERGLA_Ypt1p_Uso1p_bug1p_Bet3p_Bet5p_Trs20p_Trs23p_Trs31p_Trs33p COPII fusion, no gene assigned.
- 12 H2O[endoplasmic reticulum] + 12 ATP [endoplasmic reticulum] + KLMA_20829_DSB_M9 [endoplasmic reticulum] => 12 H+[endoplasmic reticulum] + 12 phosphate [endoplasmic reticulum] + 12 ADP [endoplasmic reticulum] + KLMA_20829_DSB_M9_misf [endoplasmic reticulum]. KLMA 20829 DSB M9 ERAD misfold sec Kar2p complex, no gene assigned.
- 2 glutathione [endoplasmic reticulum] + KLMA_20829_DSB_M9_misf [endoplasmic reticulum] => 2 H+[endoplasmic reticulum] + glutathione disulfide [endoplasmic reticulum] + KLMA_20829_DSB_M9_misf_G1 [endoplasmic reticulum]. KLMA 20829 DSB M9 ERAD2A sec Pdi1p complex, no gene assigned.
- 9 H2O[endoplasmic reticulum] + KLMA_20829_DSB_M9_misf_G1 [endoplasmic reticulum] => 9 D-mannose [endoplasmic reticulum] + KLMA_20829_DSB_M9_misf_G2 [endoplasmic reticulum]. KLMA_20829_DSB_M9_ER demanosylation_s_ERAD3A_sec_Mns1p_complex, no gene assigned.
- 9 H2O[endoplasmic reticulum] + KLMA_20829_DSB_M9_misf_G2 [endoplasmic reticulum] => 9 D-mannose [endoplasmic reticulum] + KLMA_20829_DSB_M9_misf_G3 [endoplasmic reticulum]. KLMA_20829_DSB_M9_ERNG_FL_NG_Htm1p_Pdi1P complex ER demanosylation, no gene assigned.
- 10 oxygen[endoplasmic reticulum] + 20 glutathione [endoplasmic reticulum] + KLMA_20829_DSB_M9_misf [endoplasmic reticulum] => 10 glutathione disulfide [endoplasmic reticulum] + 10 hydrogen peroxide [endoplasmic reticulum] + KLMA_20829_DSB_M9_misf2 [endoplasmic reticulum]. KLMA 20829 DSB M9 cycle accumulation sec pdi1p ero1p complex, no gene assigned.
- 120 H2O[endoplasmic reticulum] + 120 ATP [endoplasmic reticulum] + KLMA_20829_DSB_M9_misf2 [endoplasmic reticulum] => 120 H+[endoplasmic reticulum] + 120 phosphate [endoplasmic reticulum] + 120 ADP [endoplasmic reticulum] + KLMA_20829_DSB_M9_misfolding_acc [endoplasmic reticulum]. KLMA 20829 DSB M9 cycle accumulation sec acc kar2p complex, no gene assigned.
- 15 H2O[endoplasmic reticulum] + 15 ATP [endoplasmic reticulum] + KLMA_20830 [endoplasmic reticulum] => 15 H+[endoplasmic reticulum] + 15 phosphate [endoplasmic reticulum] + 15 ADP [endoplasmic reticulum] + KLMA_20830_misf [endoplasmic reticulum]. KLMA 20830 ERAD misfold sec Kar2p complex, no gene assigned.
- 150 H2O[endoplasmic reticulum] + 150 ATP [endoplasmic reticulum] + KLMA_20830_misf2 [endoplasmic reticulum] => 150 H+[endoplasmic reticulum] + 150 phosphate [endoplasmic reticulum] + 150 ADP [endoplasmic reticulum] + KLMA_20830_misfolding_acc [endoplasmic reticulum]. KLMA 20830 cycle accumulation sec acc kar2p complex, no gene assigned.
- H2O[endoplasmic reticulum] + GTP [endoplasmic reticulum] + KLMA_20830 [endoplasmic reticulum] => H+[endoplasmic reticulum] + GDP [endoplasmic reticulum] + phosphate [endoplasmic reticulum] + KLMA_20830_COP_coated [endoplasmic reticulum]. KLMA_20830_COPII_TransM_ERGL1B_sec_Sec12p_Sar1p_Sec23p_Sec24p_Bet1p_Bos1p_complex Pre budding complex forming for soluble proteins, no gene assigned.
- KLMA_20830_COP_coated [endoplasmic reticulum] => KLMA 20830 COP coated [cytoplasm]. KLMA_20830_COPII_common_ERGLA_Sec12p_Sar1p_Sec23p_Sec24p_Erv29p COPII formation, no gene assigned.
- H2O [cytoplasm] + GTP [cytoplasm] + KLMA 20830 COP coated [cytoplasm] => H+ [cytoplasm] + phosphate [cytoplasm] + GDP [cytoplasm] + KLMA_20830[Golgi] [Golgi]. KLMA_20830_COPII_common_ERGLA_Ypt1p_Uso1p_bug1p_Bet3p_Bet5p_Trs20p_Trs23p_Trs31p_Trs33p COPII fusion, no gene assigned.